# alpha-Linolenic acid metabolism - Enterobacter sp. R4-368
KEGG pathway enr00592
Organism: Enterobacter sp. R4-368 (Prokaryotes > Bacteria > Enterobacteria > Enterobacter)
Genes are placed on KEGG's reference pathway by orthology. The organism may not use every step.
Class: Metabolism > Lipid metabolism

Reactions:
* 3-Oxo-OPC8-CoA => OPC6-CoA. OPC6-CoA + Acetyl-CoA <=> CoA + 3-Oxo-OPC8-CoA (R07891, EC 2.3.1.16). Catalysed by acetyl-CoA acyltransferase: fadI (H650_07575), fadA (H650_16360).
* 3-Oxo-OPC6-CoA => OPC4-CoA. OPC4-CoA + Acetyl-CoA <=> CoA + 3-Oxo-OPC6-CoA (R07895, EC 2.3.1.16). Catalysed by acetyl-CoA acyltransferase: fadI, fadA.
* 3-Oxo-OPC4-CoA => (+)-7-Isojasmonic acid CoA. (+)-7-Isojasmonic acid CoA + Acetyl-CoA <=> CoA + 3-Oxo-OPC4-CoA (R07899, EC 2.3.1.16). Catalysed by acetyl-CoA acyltransferase: fadI, fadA.
* Phosphatidylcholine => (9Z,12Z,15Z)-Octadecatrienoic acid. Phosphatidylcholine + H2O <=> 1-Acyl-sn-glycero-3-phosphocholine + (9Z,12Z,15Z)-Octadecatrienoic acid (R07859, EC 3.1.1.4). Catalysed by phospholipase A1/A2: H650_16235.
* Phosphatidylcholine => (9Z,12Z,15Z)-Octadecatrienoic acid. Phosphatidylcholine + H2O <=> 2-Acyl-sn-glycero-3-phosphocholine + (9Z,12Z,15Z)-Octadecatrienoic acid (R07860, EC 3.1.1.32). Catalysed by phospholipase A1/A2: H650_16235.
